One subsystem of all_models_refined (auz107/DS_Lab), a genome-scale metabolic model of Escherichia coli W: 16 reactions and 10 genes.

reaction | equation | compartment | EC | gene rule | PMID
lipid II flippase | Undecaprenyl diphospho N acetylmuramoyl N acetylglucosamine L ala D glu meso 2 6 diaminopimeloyl D ala D ala [cytosol] → Undecaprenyl diphospho N acetylmuramoyl N acetylglucosamine L ala D glu meso 2 6 diaminopimeloyl D ala D ala [periplasm] | several | - | ECW_m1176 | -
murein polymerizing transglycosylase | 2 Undecaprenyl diphospho N acetylmuramoyl N acetylglucosamine L ala D glu meso 2 6 diaminopimeloyl D ala D ala → 2 H+ + two linked disacharide pentapeptide murein units uncrosslinked middle of chain + 2 Undecaprenyl diphosphate | periplasm | - | ECW_m2744 or ECW_m0146 or ECW_m3651 | -
murein crosslinking transpeptidase 1A A2pm D ala periplasm | two linked disacharide pentapeptide murein units uncrosslinked middle of chain → D Alanine + two disacharide linked murein units pentapeptide crosslinked tetrapeptide A2pm >D ala middle of chain | periplasm | - | ECW_m0083 or ECW_m0689 or ECW_m0146 or ECW_m3651 | -
murein D D carboxypeptidase murein5px4p periplasm | H2O + two disacharide linked murein units pentapeptide crosslinked tetrapeptide A2pm >D ala middle of chain → D Alanine + two disacharide linked murein units tetrapeptide corsslinked tetrapeptide A2pm >D ala middle of chain | periplasm | 3.4.16.4 | ECW_m0686 or ECW_m3454 or ECW_m0897 or ECW_m2169 | -
murein L D carboxypeptidase murein5px4p periplasm | H2O + two disacharide linked murein units pentapeptide crosslinked tetrapeptide A2pm >D ala middle of chain → D Alanyl D alanine + two disacharide linked murein units tripeptide crosslinked tetrapeptide A2pm >D ala middle of chain | periplasm | 3.4.17.13 | - | -
murein crosslinking transpeptidase 1B A2pm A2pm periplasm | two linked disacharide pentapeptide murein units uncrosslinked middle of chain → D Alanyl D alanine + two disacharide linked murein units pentapeptide corsslinked tripeptide A2pm >A2pm middle of chain | periplasm | - | ECW_m0146 or ECW_m3651 | -
murein L D carboxypeptidase murein5px3p periplasm | H2O + two disacharide linked murein units pentapeptide corsslinked tripeptide A2pm >A2pm middle of chain → D Alanyl D alanine + two disacharide linked murein units tripeptide crosslinked tripeptide A2pm >A2pm middle of chain | periplasm | 3.4.17.13 | - | -
murein D D carboxypeptidase murein5p5p periplasm | H2O + two linked disacharide pentapeptide murein units uncrosslinked middle of chain → D Alanine + two linked disacharide pentapeptide and tetrapeptide murein units uncrosslinked middle of chain | periplasm | 3.4.16.4 | ECW_m0686 or ECW_m3454 or ECW_m0897 or ECW_m2169 | -
murein D D carboxypeptidase murein5p4p periplasm | H2O + two linked disacharide pentapeptide and tetrapeptide murein units uncrosslinked middle of chain → two linked disacharide tetrapeptide murein units uncrosslinked middle of chain + D Alanine | periplasm | 3.4.16.4 | ECW_m0686 or ECW_m3454 or ECW_m0897 or ECW_m2169 | -
murein L D carboxypeptidase murein4p4p periplasm | H2O + two linked disacharide tetrapeptide murein units uncrosslinked middle of chain → two linked disacharide tetrapeptide and tripeptide murein units uncrosslinked middle of chain + D Alanine | periplasm | 3.4.17.13 | - | -
murein L D carboxypeptidase murein4p3p periplasm | H2O + two linked disacharide tetrapeptide and tripeptide murein units uncrosslinked middle of chain → two linked disacharide tripeptide murein units uncrosslinked middle of chain + D Alanine | periplasm | 3.4.17.13 | - | -
murein L D carboxypeptidase murein5p5p periplasm | H2O + two linked disacharide pentapeptide murein units uncrosslinked middle of chain → D Alanyl D alanine + two linked disacharide pentapeptide and tripeptide murein units uncrosslinked middle of chain | periplasm | 3.4.17.13 | - | -
murein D D carboxypeptidase murein5p3p periplasm | H2O + two linked disacharide pentapeptide and tripeptide murein units uncrosslinked middle of chain → two linked disacharide tetrapeptide and tripeptide murein units uncrosslinked middle of chain + D Alanine | periplasm | 3.4.16.4 | ECW_m0686 or ECW_m3454 or ECW_m0897 or ECW_m2169 | -
murein polymerizing transglycosylase 2 three linked units | Undecaprenyl diphospho N acetylmuramoyl N acetylglucosamine L ala D glu meso 2 6 diaminopimeloyl D ala D ala + two linked disacharide pentapeptide murein units uncrosslinked middle of chain → three linked disacharide pentapeptide murein units uncrosslinked middle of chain + H+ + Undecaprenyl diphosphate | periplasm | - | ECW_m0146 or ECW_m2744 or ECW_m3651 | -
murein crosslinking transpeptidase 1A A2pm D ala periplasm | three linked disacharide pentapeptide murein units uncrosslinked middle of chain → 2 D Alanine + three disacharide linked murein units pentapeptide crosslinked tetrapeptide A2pm >D ala tetrapeptide corsslinked tetrapeptide A2pm >D ala middle of chain | periplasm | - | ECW_m0083 or ECW_m0689 or ECW_m3651 or ECW_m0146 | -
murein D D carboxypeptidase murein5px4px4p periplasm | H2O + three disacharide linked murein units pentapeptide crosslinked tetrapeptide A2pm >D ala tetrapeptide corsslinked tetrapeptide A2pm >D ala middle of chain → three disacharide linked murein units tetrapeptide crosslinked tetrapeptide A2pm >D ala tetrapeptide corsslinked tetrapeptide A2pm >D ala middle of chain + D Alanine | periplasm | 3.4.16.4 | ECW_m0686 or ECW_m3454 or ECW_m0897 or ECW_m2169 | -

Genes: ECW_m0083, ECW_m0689, ECW_m0146, ECW_m3651, ECW_m0686, ECW_m3454, ECW_m0897, ECW_m2169, ECW_m1176, ECW_m2744

Subsystem: Murein Biosynthesis